One subsystem of bin_141 (David-Lee86/min-com-choc), a genome-scale metabolic model of an organism or community that the file does not name: 3 reactions and 3 genes.

1. ATP:nucleoside-diphosphate phosphatransferase
   ATP + UDP => ADP + UTP  (cytosol)
   Genes: bin_141_contig3_368172_368594_-

2. UTP:ammonia ligase(ADP-forming)
   ATP + UTP + L-glutamine + H2O => 2 H+ + ADP + phosphate + CTP + L-glutamate  (cytosol)
   Genes: bin_141_contig5_730583_732307_+

3. ATP:nucleoside-phosphate phosphotransferase
   ATP + UMP => ADP + UDP  (cytosol)
   Genes: bin_141_contig5_164747_165484_+

Genes: bin_141_contig3_368172_368594_-, bin_141_contig5_730583_732307_+, bin_141_contig5_164747_165484_+

Subsystem: UTP and CTP de novo biosynthesis